One subsystem of Model Exported from COBRA Toolbox (hongzhonglu/yeast_GEM_multi_omics_analysis), a genome-scale metabolic model of Saccharomyces cerevisiae S288C: 8 reactions and 18 genes.

1. alpha 1,2-mannosyltransferase
   beta-D-mannosyldiacetylchitobiosyldiphosphodolichol + GDP-alpha-D-mannose + H+ -> alpha-D-mannosyl-beta-D-mannosyldiacetylchitobiosyldiphosphodolichol + GDP  (cytoplasm)
   Genes: KTR4 or KTR3 or KRE2 or YUR1 or KTR2 or KTR5 or KTR1 or KTR6
   Note: model.S(604,171) curated (PR #222)

2. dolichyl-phosphate D-mannosyltransferase
   dolichyl phosphate + GDP-alpha-D-mannose -> dolichyl D-mannosyl phosphate + GDP + H+  (cytoplasm)
   Genes: DPM1
   Note: model.S(601,318) curated (PR #222)

3. dolichyl-phosphate-mannose--protein mannosyltransferase
   dolichyl D-mannosyl phosphate -> dolichyl phosphate + mannan  (cytoplasm)
   Genes: (PMT2 and PMT1) or PMT5 or PMT4 or PMT3
   Note: model.S(602,319) curated (PR #222)

4. Dolichyl-diphosphate phosphohydrolase
   H+ + H2O + Dolichyl diphosphate <-> dolichyl phosphate + phosphate  (cytoplasm)
   Genes: CAX4
   Note: added after new annotation (PR #142) | model.S(602,3615) curated (PR #222)

5. Dol-P-Man:Man(7)GlcNAc(2)-PP-Dol alpha-1,6-mannosyltransferase (EC 2.4.1.260) (Asparagine-linked glycosylation protein 12) (Dolichyl-P-Man:Man(7)GlcNAc(2)-PP-dolichyl-alpha-1,6-mannosyltransferase) (Extracellular mutant protein 39) (Mannosyltransferase ALG12)
   dolichyl D-mannosyl phosphate + G10596 <-> dolichyl phosphate + G10597  (cytoplasm)
   Genes: ALG12
   Note: added after new annotation (PR #142)

6. Mannosyl-oligosaccharide glucosidase (EC 3.2.1.106) (Processing A-glucosidase I) (Glucosidase I)
   H2O + G00009 <-> G00171 + D-glucose  (cytoplasm)
   Genes: CWH41
   Note: added after new annotation (PR #142)

7. GDP-mannose:glycolipid 1,2-alpha-D-mannosyltransferase
   2 GDP-alpha-D-mannose + G00005 <-> 2 H+ + 2 GDP + G10526  (cytoplasm)
   Genes: ALG11
   Note: added after new annotation (PR #142)

8. GDP-mannose:glycolipid 1,2-alpha-D-mannosyltransferase
   2 GDP-alpha-D-mannose + G10526 <-> 2 H+ + 2 GDP + G00006  (cytoplasm)
   Genes: ALG11
   Note: added after new annotation (PR #142)

Subsystem: N-glycan biosynthesis